One subsystem of Path2Models BMID000000142531, a genome-scale metabolic model of Alteromonas macleodii (strain English Channel 673): 1 reaction and 1 gene.
The model assigns no subsystems; reactions are grouped by the KEGG pathway of their KEGG reaction, so a group may be only a fragment of its pathway. Arrows are two-way because the pipeline did not curate directions.

1. Phosphonoacetate phosphonohydrolase, EC 3.11.1.2
   H2O + hydrogen phosphonatoacetate(2-) <=> H(+) + acetate + phosphate  (intracellular)
   Genes: AMEC673_02310
   KEGG R00318

Subsystem: Phosphonate and phosphinate metabolism